One subsystem of AGORA2 Salmonella enterica subsp enterica serovar Newport str CVM 37978, a genome-scale metabolic model of Salmonella enterica subsp enterica serovar Newport str CVM 37978, version 2.01: 16 reactions and 36 genes.

reaction | equation | compartment | EC | gene rule | PMID
S Propane 1 2 diol dehydratase | (S)-propane-1,2-diol -> H2O + Propanal | cytosol | 4.2.1.28 | (WP_001256896.1 or SEEN978_RS39410) or (WP_001090604.1 or SEEN978_RS39420) or (SEEN978_RS39415 or WP_000405052.1) | -
2-Hydroxybutyrate:NAD+ Oxidoreductase | 2-Hydroxybutyrate + NAD+ <-> 2-Oxobutanoate + H+ + NADH | cytosol | 1.1.1.27 | SEEN978_RS35815 | -
2-Oxobutanoate formate lyase | 2-Oxobutanoate + CoA -> Formate + Propanoyl-CoA | cytosol | 2.3.1.54 | (SEEN978_RS28100 or SEEN978_RS33365 or SEEN978_RS36385 or SEEN978_RS43150) or SEEN978_RS43150 | -
2-Methylcitrate Synthase | H2O + Oxaloacetate + Propanoyl-CoA -> 2-methylcitrate(3-) + CoA + H+ | cytosol | 2.3.3.5 | WP_000132749.1 or SEEN978_RS30465 | -
2-methylcitrate dehydratase | 2-methylcitrate(3-) -> (Z)-but-2-ene-1,2,3-tricarboxylate + H2O | cytosol | 4.2.1.79 | WP_000107076.1 or SEEN978_RS30470 | -
2-methylisocitrate dehydratase | (Z)-but-2-ene-1,2,3-tricarboxylate + H2O -> (2S,3R)-3-hydroxybutane-1,2,3-tricarboxylate | cytosol | 4.2.1.99 | - | -
methylisocitrate lyase | (2S,3R)-3-hydroxybutane-1,2,3-tricarboxylate <-> Pyruvate + Succinate | cytosol | 4.1.3.30 | WP_000052223.1 or SEEN978_RS30460 | -
Malonyl CoA pyruvate carboxytransferase | Malonyl-CoA + Pyruvate <-> Acetyl-CoA + Oxaloacetate | cytosol | - | SEEN978_RS29440 | -
S 2 Methyl 3 oxopropanoyl CoA pyruvate carboxyltransferase | (S)-methylmalonyl-CoA(5-) + Pyruvate <-> Oxaloacetate + Propanoyl-CoA | cytosol | - | SEEN978_RS29440 | -
Phosphate acetyltransferase | phosphate + Propanoyl-CoA -> CoA + Propanoyl phosphate | cytosol | 2.3.1.8 | SEEN978_RS46225 or WP_000086692.1 | -
Propionate kinase | ADP + Propanoyl phosphate <-> ATP + Propionate | cytosol | 2.7.2.1 | (SEEN978_RS46230 or SEEN978_RS43145 or WP_000095689.1) or (SEEN978_RS43145 or WP_001001860.1 or WP_000120647.1) or SEEN978_RS39495 or (WP_000120647.1 or WP_001001860.1 or SEEN978_RS43145) | -
Acetate Coenzyme A Ligase (ADP-Forming) | ATP + CoA + Propionate -> ADP + phosphate + Propanoyl-CoA | cytosol | 6.2.1.13 | (WP_000083877.1 or SEEN978_RS28605) and (SEEN978_RS30475 or WP_000010221.1) | -
Acetyl Coenzyme A Synthase (Propionate) | ATP + CoA + Propionate -> AMP + Propanoyl-CoA + Diphosphate | cytosol | 6.2.1.17 | SEEN978_RS30475 or WP_000010221.1 | -
3-Hydroxypropionate Dehydrogenase | 3-hydroxypropionate + NAD+ <-> H+ + 3-oxopropanoate + NADH | cytosol | 1.1.1.59 | SEEN978_RS40610 | -
3-Oxopropanoate:NADP+ oxidoreductase (decarboxylating, CoA-acetylating) | CoA + 3-oxopropanoate + NADP+ <-> H+ + Malonyl-CoA + NADPH | cytosol | - | WP_001289141.1 or WP_000799940.1 or SEEN978_RS45570 | -
Acetoacetyl Coenzyme A:Acetate Coa-Transferase | Acetoacetate + ATP + CoA -> Acetoacetyl-CoA + AMP + Diphosphate | cytosol | 6.2.1.16 | unknown gene and (SEEN978_RS38300 or WP_000758418.1) | -

Genes: WP_001256896.1, SEEN978_RS39410, WP_001090604.1, SEEN978_RS39420, SEEN978_RS39415, WP_000405052.1, SEEN978_RS35815, SEEN978_RS40610, SEEN978_RS38300, WP_000758418.1, WP_000083877.1, SEEN978_RS28605, SEEN978_RS30475, WP_000010221.1, SEEN978_RS29440, WP_000107076.1, SEEN978_RS30470, WP_000052223.1, SEEN978_RS30460, WP_000132749.1, SEEN978_RS30465, WP_001289141.1, WP_000799940.1, SEEN978_RS45570, SEEN978_RS28100, SEEN978_RS33365, SEEN978_RS36385, SEEN978_RS43150, SEEN978_RS46230, SEEN978_RS43145, WP_000095689.1, WP_001001860.1, WP_000120647.1, SEEN978_RS39495, SEEN978_RS46225, WP_000086692.1

Subsystem: Propanoate metabolism